De Novo Triacylglycerol Biosynthesis TG(15:0/15:0/20:5(5Z,8Z,11Z,14Z,17Z)) (SMP0073510, PW074526)

Organism: Bos taurus
Category: Metabolic
Propagated by homology from PW017847

Description
A triglyceride (TG, triacylglycerol, TAG, or triacylglyceride) is an ester derived from glycerol and three fatty acids. Triglycerides are the main constituents of body fat in humans and other animals, as well as vegetable fat. They are also present in the blood to enable the bidirectional transference of adipose fat and blood glucose from the liver, and are a major component of human skin oils (Wikipedia). De novo biosynthesis of triglycerides is also known as the phosphatidic acid pathway, and it is mainly associated with the liver and adipose tissue. All membrane-localized enzymes are coloured dark green in the image. First, dihydroxyacetone phosphate (or glycerone phosphate) from glycolysis is used by the cytosolic enzyme glycerol-3-phosphate dehydrogenase [NAD(+)] to synthesize sn-glycerol 3-phosphate. Second, the mitochondrial outer membrane enzyme glycerol-3-phosphate acyltransferase esterifies an acyl-group to the sn-1 position of sn-glycerol 3-phosphate to form 1-acyl-sn-glycerol 3-phosphate (lysophosphatidic acid or LPA). The next three steps are localized to the endoplasmic reticulum membrane. The enzyme 1-acyl-sn-glycerol-3-phosphate acyltransferase converts LPA into phosphatidic acid (1,2-diacyl-sn-glycerol 3-phosphate) by esterifying an acyl-group to the sn-2 position of the glycerol backbone. Next, magnesium-dependent phosphatidate phosphatase catalyzes the conversion of phosphatidic acid into diacylglycerol. Last, the enzyme diacylglycerol O-acyltransferase synthesizes triacylglycerol from diacylglycerol and a fatty acyl-CoA.

Reactions and transport
1. NADH + Dihydroxyacetone phosphate + Hydrogen Ion => NAD + Glycerol 3-phosphate; catalysed by Glycerol-3-phosphate dehydrogenase [NAD(+)], cytoplasmic (GPD1)
2. Pentadecanoyl-CoA + Glycerol 3-phosphate => Coenzyme A + LPA(15:0/0:0); catalysed by Dihydroxyacetone phosphate acyltransferase (GNPAT)
3. Transport: LPA(15:0/0:0) [Mitochondrial Outer Membrane] => LPA(15:0/0:0) [Endoplasmic Reticulum Membrane]
4. Pentadecanoyl-CoA + LPA(15:0/0:0) => Coenzyme A + PA(15:0/15:0); catalysed by 1-acyl-sn-glycerol-3-phosphate acyltransferase alpha (AGPAT1)
5. Water + PA(15:0/15:0) => Phosphate + DG(15:0/15:0/0:0); catalysed by Lipin 1 (LPIN1)
6. Eicosapentaenoyl-CoA + DG(15:0/15:0/0:0) => TG(15:0/15:0/20:5(5Z,8Z,11Z,14Z,17Z)) + Coenzyme A; catalysed by Diacylglycerol O-acyltransferase 1 (DGAT1)

Linked pathways
Glycolysis via Dihydroxyacetone phosphate

Proteins
Glycerol-3-phosphate dehydrogenase [NAD(+)], cytoplasmic (GPD1, Q5EA88); Dihydroxyacetone phosphate acyltransferase (GNPAT, A4IF87); Lipin 1 (LPIN1, E1BPE8); Diacylglycerol O-acyltransferase 1 (DGAT1, Q8MK44); 1-acyl-sn-glycerol-3-phosphate acyltransferase alpha (AGPAT1, Q95JH2)

Metabolites
Coenzyme A; DG(15:0/15:0/0:0); Dihydroxyacetone phosphate; Eicosapentaenoyl-CoA; Glycerol 3-phosphate; Hydrogen Ion; LPA(15:0/0:0); NAD; NADH; PA(15:0/15:0); Pentadecanoyl-CoA; Phosphate; TG(15:0/15:0/20:5(5Z,8Z,11Z,14Z,17Z)); Water

References
PMID 8944226